Path2Models BMID000000141784: Tyrosine metabolism
Organism: Legionella pneumophila subsp. pneumophila ATCC 43290
11 reactions and 9 genes.
The model assigns no subsystems; reactions are grouped by the KEGG pathway of their KEGG reaction, so a group may be only a fragment of its pathway. Arrows are two-way because the pipeline did not curate directions.

- 2 H(+) + succinate(2-) + NADPH ⇌ 4-oxobutanoate + H2O + NADP(+) in the intracellular. Succinate-semialdehyde:NADP+ oxidoreductase (EC 1.2.1.16, 1.2.1.79), encoded by lp12_1521.
- 2 H(+) + NADH(2-) + succinate(2-) ⇌ 4-oxobutanoate + H2O + NAD(+) in the intracellular. Succinate-semialdehyde:NAD+ oxidoreductase (EC 1.2.1.16, 1.2.1.24), encoded by lp12_1521.
- 3,4-dihydroxyphenylethyleneglycol + NAD(+) ⇌ H(+) + NADH(2-) + 3,4-dihydroxymandelaldehyde in the intracellular. 3,4-dihydroxyphenylethyleneglycol:NAD+ oxidoreductase (EC 1.1.1.1), encoded by lp12_2484.
- H(+) + 4-maleylacetoacetate ⇌ homogentisate + dioxygen in the intracellular. Homogentisate:oxygen 1,2-oxidoreductase (decyclizing) (EC 1.13.11.5), encoded by lp12_1222.
- CO(2) + homogentisate ⇌ 3-(4-hydroxyphenyl)pyruvate + dioxygen in the intracellular. 4-Hydroxyphenylpyruvate:oxygen oxidoreductase (hydroxylating,decarboxylating) (EC 1.13.11.27), encoded by lp12_2270.
- 2-oxoglutarate + L-tyrosine zwitterion ⇌ 3-(4-hydroxyphenyl)pyruvate + L-glutamate in the intracellular. L-tyrosine:2-oxoglutarate aminotransferase (EC 2.6.1.1, 2.6.1.5, 2.6.1.57, 2.6.1.9), encoded by lp12_0071 or lp12_1179 or lp12_1938.
- H(+) + H2O + dioxygen + L-tyrosine zwitterion ⇌ H(+) + NH4(+) + 3-(4-hydroxyphenyl)pyruvate + hydrogen peroxide in the intracellular. L-Tyrosine:oxygen oxidoreductase (deaminating) (EC 1.4.3.2), encoded by lp12_0071 or lp12_1179 or lp12_1938.
- pyruvate + L-tyrosine zwitterion ⇌ 3-(4-hydroxyphenyl)pyruvate + L-alanine zwitterion in the intracellular. L-tyrosine:pyruvate aminotransferase (EC 2.6.1.58), encoded by lp12_0071 or lp12_1179 or lp12_1938.
- H2O + dioxygen + tyramine ⇌ NH4(+) + hydrogen peroxide + (4-hydroxyphenyl)acetaldehyde in the intracellular. Tyramine:oxygen oxidoreductase(deaminating)(flavin-containing) (EC 1.4.3.21, 1.4.3.22, 1.4.3.4, 1.4.3.6, 1.4.9.2), encoded by lp12_2898.
- H2O + dopamine + dioxygen ⇌ 3,4-dihydroxyphenylacetaldehyde + NH4(+) + hydrogen peroxide in the intracellular. 4-(2-Aminoethyl)-1,2-benzenediol:oxygen oxidoreductase(deaminating)(flavin-containing) (EC 1.4.3.21, 1.4.3.4, 1.4.3.6, 1.4.9.2), encoded by lp12_2898.
- H2O + 4-fumarylacetoacetate(2-) ⇌ H(+) + acetoacetate + fumarate(2-) in the intracellular. 4-fumarylacetoacetate fumarylhydrolase (EC 3.7.1.2), encoded by lp12_2271.

Genes: lp12_2270, lp12_1521, lp12_2484, lp12_1222, lp12_0071, lp12_1179, lp12_1938, lp12_2898, lp12_2271